Pyruvate metabolism in Campylobacter coli 15-537360
Subsystem of 1358410.3 (emmamglass/PATHGENN), a genome-scale metabolic model of Campylobacter coli 15-537360. It holds 7 reactions and 7 genes.
The model file names no subsystems; reactions are grouped by the subsystem or pathway that their identifiers have in BiGG, VMH, KEGG or MetaCyc, so a group may be only a fragment of its pathway.
Identifiers like crs:FQB35_10115 are KEGG genes, often of other species, which seem to stand in for this genome's matching genes.

1. Glyoxalase Ii, EC 3.1.2.6
   (R)-S-Lactoylglutathione + H2O ⇌ GSH + D-Lactate + H+  (cytosol)
   Genes: crs:FQB35_10115 or cjer:H730_04945

2. (S)-Malate:(acceptor) oxidoreductase, EC 1.1.5.4
   FAD + L-Malate ⇌ Oxaloacetate + FADH2  (cytosol)
   Genes: ccc:G157_06675

3. Acylphosphatase, EC 3.6.1.7
   H2O + Acetylphosphate → Phosphate + Acetate + H+  (cytosol)
   Genes: eav:EH197_11055

4. ATP:acetate adenylyltransferase, EC 6.2.1.1
   ATP + Acetate → Acetyl adenylate + PPi  (cytosol)
   Genes: ccq:N149_1481

5. Acetyl Adenylate:Coa Acetyltransferase, EC 6.2.1.1
   CoA + Acetyl adenylate ⇌ AMP + Acetyl-CoA + H+  (cytosol)
   Genes: ccq:N149_1481

6. Malate Dehydrogenase (Oxaloacetate Decarboxylating) (Nadp+), EC 1.1.1.40
   NADP + L-Malate ⇌ NADPH + CO2 + Pyruvate  (cytosol)
   Genes: ccc:G157_02385

7. NTP:pyruvate O2-phosphotransferase, EC 2.7.1.40
   NTP + Pyruvate ⇌ NDP + Phosphoenolpyruvate + H+  (cytosol)
   Genes: ccq:N149_0389

Genes: crs:FQB35_10115, cjer:H730_04945, ccq:N149_1481, ccc:G157_06675, eav:EH197_11055, ccc:G157_02385, ccq:N149_0389